A KEGG organism pathway
Organism: Aggregatibacter actinomycetemcomitans NUM4039 (Prokaryotes > Bacteria > other Gammaproteobacteria > Aggregatibacter)
Projected from a reference pathway through KEGG orthologs, so not all of it need apply to this organism.

## Reaction sequence 1
1. 2-Oxoglutarate + Enzyme N6-(lipoyl)lysine => [Dihydrolipoyllysine-residue succinyltransferase] S-succinyldihydrolipoyllysine. 2-Oxoglutarate + Thiamin diphosphate <=> 3-Carboxy-1-hydroxypropyl-ThPP + CO2 (R00621, EC 1.2.4.2). Catalysed by 2-oxoglutarate dehydrogenase E1 component: AANUM_2170. Then: 3-Carboxy-1-hydroxypropyl-ThPP + Enzyme N6-(lipoyl)lysine <=> [Dihydrolipoyllysine-residue succinyltransferase] S-succinyldihydrolipoyllysine + Thiamin diphosphate (R03316, EC 1.2.4.2). Catalysed by 2-oxoglutarate dehydrogenase E1 component: AANUM_2170. Alternatively: 2-Oxoglutarate + Enzyme N6-(lipoyl)lysine <=> [Dihydrolipoyllysine-residue succinyltransferase] S-succinyldihydrolipoyllysine + CO2 (R01700, EC 1.2.4.2). Catalysed by 2-oxoglutarate dehydrogenase E1 component: AANUM_2170.
2. [Dihydrolipoyllysine-residue succinyltransferase] S-succinyldihydrolipoyllysine <=> Succinyl-CoA + Enzyme N6-(dihydrolipoyl)lysine. Succinyl-CoA + Enzyme N6-(dihydrolipoyl)lysine <=> CoA + [Dihydrolipoyllysine-residue succinyltransferase] S-succinyldihydrolipoyllysine (R02570, EC 2.3.1.61). Catalysed by 2-oxoglutarate dehydrogenase E2 component (dihydrolipoamide succinyltransferase): AANUM_2169.
3. Enzyme N6-(dihydrolipoyl)lysine <=> Enzyme N6-(lipoyl)lysine. Enzyme N6-(dihydrolipoyl)lysine + NAD+ <=> Enzyme N6-(lipoyl)lysine + NADH + H+ (R07618, EC 1.8.1.4). Catalysed by dihydrolipoyl dehydrogenase: AANUM_2019.
4. Succinyl-CoA <=> Succinate. ATP + Succinate + CoA <=> ADP + Orthophosphate + Succinyl-CoA (R00405, EC 6.2.1.5). Catalysed by succinyl-CoA synthetase alpha subunit: AANUM_2167; succinyl-CoA synthetase beta subunit: AANUM_2168.
5. Succinate <=> Fumarate. Quinone + Succinate <=> Hydroquinone + Fumarate (R02164, EC 1.3.5.1). Catalysed by succinate dehydrogenase flavoprotein subunit: AANUM_0977; succinate dehydrogenase iron-sulfur subunit: AANUM_0978; succinate dehydrogenase subunit C: AANUM_0979; succinate dehydrogenase subunit D: AANUM_0980.
6. Fumarate <=> (S)-Malate. (S)-Malate <=> Fumarate + H2O (R01082, EC 4.2.1.2). Catalysed by fumarate hydratase, class II: AANUM_1339.
7. (S)-Malate <=> Oxaloacetate. (S)-Malate + NAD+ <=> Oxaloacetate + NADH + H+ (R00342, EC 1.1.1.37). Catalysed by malate dehydrogenase: AANUM_1959.

## Reaction sequence 2
1. Pyruvate + Thiamin diphosphate => 2-(alpha-Hydroxyethyl)thiamine diphosphate. Pyruvate + Thiamin diphosphate <=> 2-(alpha-Hydroxyethyl)thiamine diphosphate + CO2 (R00014, EC 1.2.4.1). Catalysed by pyruvate dehydrogenase E1 component: AANUM_2021.
2. 2-(alpha-Hydroxyethyl)thiamine diphosphate + Enzyme N6-(lipoyl)lysine <=> [Dihydrolipoyllysine-residue acetyltransferase] S-acetyldihydrolipoyllysine + Thiamin diphosphate (R03270, EC 1.2.4.1). Catalysed by pyruvate dehydrogenase E1 component: AANUM_2021.
3. [Dihydrolipoyllysine-residue acetyltransferase] S-acetyldihydrolipoyllysine <=> Acetyl-CoA + Enzyme N6-(dihydrolipoyl)lysine. Acetyl-CoA + Enzyme N6-(dihydrolipoyl)lysine <=> CoA + [Dihydrolipoyllysine-residue acetyltransferase] S-acetyldihydrolipoyllysine (R02569, EC 2.3.1.12). Catalysed by pyruvate dehydrogenase E2 component (dihydrolipoyllysine-residue acetyltransferase): AANUM_2020.
Alternative to steps 1-3: Pyruvate => Acetyl-CoA. Pyruvate + CoA + NAD+ <=> Acetyl-CoA + CO2 + NADH + H+ (R00209, EC 1.2.1.104). Catalysed by pyruvate dehydrogenase E1 component: AANUM_2021; dihydrolipoyl dehydrogenase: AANUM_2019; pyruvate dehydrogenase E2 component (dihydrolipoyllysine-residue acetyltransferase): AANUM_2020.
4. Enzyme N6-(dihydrolipoyl)lysine <=> Enzyme N6-(lipoyl)lysine. Reaction R07618 (AANUM_2019), as in step 3 of reaction sequence 1.

## Further reactions
Oxaloacetate => Phosphoenolpyruvate. ATP + Oxaloacetate <=> ADP + Phosphoenolpyruvate + CO2 (R00341, EC 4.1.1.49). Catalysed by phosphoenolpyruvate carboxykinase (ATP): pckA (AANUM_0716).

The pathway described above: Citrate cycle (TCA cycle) - Aggregatibacter actinomycetemcomitans NUM4039
KEGG pathway aacn00020
Class: Metabolism > Carbohydrate metabolism

The citrate cycle (TCA cycle, Krebs cycle) is an important aerobic pathway for the final steps of the oxidation of carbohydrates and fatty acids. The cycle starts with acetyl-CoA, the activated form of acetate, derived from glycolysis and pyruvate oxidation for carbohydrates and from beta oxidation of fatty acids. The two-carbon acetyl group in acetyl-CoA is transferred to the four-carbon compound of oxaloacetate to form the six-carbon compound of citrate. In a series of reactions two carbons in citrate are oxidized to CO2 and the reaction pathway supplies NADH for use in the oxidative phosphorylation and other metabolic processes. The pathway also supplies important precursor metabolites including 2-oxoglutarate. At the end of the cycle the remaining four-carbon part is transformed back to oxaloacetate. According to the genome sequence data, many organisms seem to lack genes for the full cycle, but contain genes for specific segments.

## Modules complete in this genome
Citrate cycle, second carbon oxidation, 2-oxoglutarate => oxaloacetate (M00011)
Gluconeogenesis, oxaloacetate => fructose-6P (M00003)
Pyruvate oxidation, pyruvate => acetyl-CoA (M00307)
